Citrate cycle (TCA cycle) in Lacticaseibacillus paracasei
Subsystem of Lactobacillus paracasei strain RI-210 (Tjmoutinho/Lactobacillus), a genome-scale metabolic model of Lacticaseibacillus paracasei. It holds 3 reactions and 2 genes.
The model file names no subsystems; reactions are grouped by the subsystem or pathway that their identifiers have in BiGG, VMH, KEGG or MetaCyc, so a group may be only a fragment of its pathway.

1. (S)-malate hydro-lyase (fumarate-forming), EC 4.2.1.2
   L-Malate <=> H2O + Fumarate  (cytosol)
   Genes: 1597__SBML_DOTjSBML_DOT__peg_._2015

2. 3-Carboxy-1-hydroxypropyl-ThPP:lipoamde, EC 1.2.4.2
   Lipoamide + 3-Carboxy-1-hydroxypropyl-ThPP <=> TPP + S-Succinyldihydrolipoamide  (cytosol)
   Genes: 1597__SBML_DOTjSBML_DOT__peg_._14

3. 2-Oxoglutarate:Thiamin diphosphate 2-oxidoreductase(decarboxylating, EC 1.2.4.2
   2-Oxoglutarate + TPP + H+ => CO2 + 3-Carboxy-1-hydroxypropyl-ThPP  (cytosol)
   Genes: 1597__SBML_DOTjSBML_DOT__peg_._14